Reactions with no subsystem in Shigella dysenteriae serotype 1 (strain Sd197) (part 1 of 6)
Subsystem of Path2Models BMID000000141473, a genome-scale metabolic model of Shigella dysenteriae serotype 1 (strain Sd197). It holds 857 reactions and 573 genes.

1. R07462, EC 2.7.7.73
   C15814 <-> C15815  (intracellular)
   Genes: SDY_3734

2. R07465
   2-iminoacetate + C15815 + L-tyrosine zwitterion <-> 4-methyl-5-(2-phosphonatooxyethyl)thiazole(2-)  (intracellular)
   Genes: SDY_3736

3. R07464
   4-methyl-5-(2-phosphonatooxyethyl)thiazole(2-) <-> C15815 + 1-deoxy-D-xylulose 5-phosphate(2-) + L-tyrosine zwitterion  (intracellular)
   Genes: SDY_3736 or SDY_3737

4. MNXR24802_i, EC 2.8.1.10
   2-iminoacetate + 1-deoxy-D-xylulose 5-phosphate(2-) + a thiocarboxy-adenylated-[ThiS-Protein] <-> a ThiS sulfur-carrier protein + 2 H2O + (R,Z)- 2-(2-carboxy-4-methylthiazol-5(2H)-ylidene)ethyl phosphate  (intracellular)
   Genes: MetaCyc_GJEW_3732_MONOMER

5. MNXR24017_i, EC 2.7.7.73
   diphosphate(3-) + a carboxy-adenylated-[ThiS sulfur-carrier protein] <-> a ThiS sulfur-carrier protein + ATP  (intracellular)

6. MNXR62641_i, EC 2.5.1.3
   2 H(+) + 2-Methyl-4-amino-5-hydroxymethylpyrimidine diphosphate + (R,Z)- 2-(2-carboxy-4-methylthiazol-5(2H)-ylidene)ethyl phosphate <-> diphosphate(3-) + CO(2) + thiamine(1+) monophosphate(2-)  (intracellular)
   Genes: MetaCyc_GJEW_3729_MONOMER

7. pyruvate:NAD+ 2-oxidoreductase (CoA-acetylating), EC 1.2.1.-, 1.2.1.51, 1.2.4.1, 1.8.1.4, 2.3.1.12
   CoA + pyruvate + NAD(+) <-> NADH(2-) + CO(2) + acetyl-CoA(4-)  (intracellular)
   Genes: SDY_0144 or SDY_0145 or SDY_0146 or SDY_0764 or SDY_2358 or SDY_3306 or SDY_3786 or MetaCyc_GJEW_143_MONOMER or MetaCyc_GJEW_2388_MONOMER

8. Acetyl-CoA:carbon-dioxide ligase (ADP-forming), EC 6.4.1.2
   acetyl-CoA(4-) + Carboxybiotin-carboxyl-carrier protein <-> malonyl-CoA(5-) + Holo-[carboxylase]  (intracellular)
   Genes: SDY_0201 or SDY_2515 or SDY_3432 or SDY_3433

9. biotin-carboxyl-carrier-protein:carbon-dioxide ligase (ADP-forming), EC 6.3.4.14
   ATP + bicarbonate + Holo-[carboxylase] <-> Carboxybiotin-carboxyl-carrier protein + ADP + phosphate  (intracellular)
   Genes: SDY_3433 or SDY_0201 or SDY_2515 or SDY_3432

10. Acyl-CoA:beta-D-galactoside 6-acetyltransferase, EC 2.3.1.18
   CoA + 6-O-acetyl-beta-D-galactoside <-> acetyl-CoA(4-) + a beta-D-galactoside  (intracellular)
   Genes: MetaCyc_GJEW_3851_MONOMER

11. MNXR61701_i, EC 3.2.1.23
   H2O + a beta-D-galactoside <-> beta-D-galactose + a non galactosylated galactose acceptor  (intracellular)
   Genes: MetaCyc_GJEW_377_MONOMER

12. MNXR2525_i, EC 1.1.1.21
   H(+) + beta-D-galactose + NADPH <-> galactitol + NADP(+)  (intracellular)
   Genes: MetaCyc_GJEW_1482_MONOMER

13. NADPH2:quinone oxidoreductase, EC 1.6.5.5
   a quinone + NADPH <-> NADP(+) + semiquinone  (intracellular)
   Genes: MetaCyc_GJEW_4519_MONOMER

14. NADPH:quinone oxidoreductase, EC 1.6.5.10, 1.6.5.2
   H(+) + a quinone + NADPH <-> a quinol + NADP(+)  (intracellular)
   Genes: MetaCyc_GJEW_3261_MONOMER or MetaCyc_GJEW_4519_MONOMER

15. MNXR37177_i, EC 1.1.5.4
   a quinone + (S)-malate <-> a quinol + oxaloacetate  (intracellular)
   Genes: MetaCyc_GJEW_862_MONOMER

16. citrate oxaloacetate-lyase (forming acetate from the pro-S carboxymethyl group of citrate), EC 4.1.3.6
   citrate <-> acetate + oxaloacetate  (intracellular)
   Genes: SDY_0658

17. O3-acetyl-L-serine:thiosulfate 2-amino-2-carboxyethyltransferase (reducing, L-cysteine-forming), EC 2.5.1.47, 2.5.1.49, 4.2.99.8
   H(+) + thioredoxin + trioxidosulfanidosulfate(1-) + O-acetyl-L-serine zwitterion <-> thioredoxin disulfide + acetate + L-cysteine zwitterion + HSO(3)(-)  (intracellular)
   Genes: SDY_2611 or SDY_2617

18. MNXR32316_i, EC 2.1.1.152
   H(+) + S-adenosyl-L-homocysteine + acetate + precorrin-6A <-> precorrin-5(8-) + S-adenosyl-L-methionine + H2O  (intracellular)

19. MNXR62408_i, EC 2.1.1.185
   H(+) + 2-O-methylguanosine2251 in 23S rRNA + S-adenosyl-L-homocysteine <-> guanosine2251 in 23S rRNA + S-adenosyl-L-methionine  (intracellular)
   Genes: MetaCyc_GJEW_4405_MONOMER

20. MNXR24845_i, EC 2.1.1.33
   S-adenosyl-L-homocysteine + N7-methylguanine46 in tRNA <-> guanine46 in tRNA + S-adenosyl-L-methionine  (intracellular)
   Genes: MetaCyc_GJEW_3108_MONOMER

21. S-adenosyl-L-methionine:tRNA 5-methylaminomethyl-2-thiouridine methyltransferase, EC 2.1.1.61
   H(+) + S-adenosyl-L-homocysteine + tRNA containing 5-methylaminomethyl-2-thiouridylate <-> S-adenosyl-L-methionine + a tRNA containing 5-aminomethyl-2-thiouridine  (intracellular)
   Genes: MetaCyc_GJEW_2519_MONOMER or MetaCyc_GJEW_2015_MONOMER

22. RXN-13826
   precorrin-7: C44H52N4O14 + S-adenosyl-L-methionine <-> precorrin-8X(7-) + S-adenosyl-L-homocysteine + 2 H(+)  (intracellular)

23. RXN-13824
   precorrin-6B + S-adenosyl-L-methionine <-> precorrin-7: C44H52N4O14 + S-adenosyl-L-homocysteine + CO(2) + 3 H(+)  (intracellular)

24. MNXR36765_i, EC 2.1.1.131
   2 H(+) + precorrin-4(8-) + S-adenosyl-L-homocysteine <-> S-adenosyl-L-methionine + precorrin-3B  (intracellular)

25. MNXR37261_i, EC 1.14.13.83
   H2O + NAD(+) + precorrin-3B <-> H(+) + NADH(2-) + precorrin-3A(7-) + dioxygen  (intracellular)

26. 2-Oxoglutarate dehydrogenase complex, EC 1.2.1.52, 1.2.4.2, 1.8.1.4, 2.3.1.61
   CoA + 2-oxoglutarate + NAD(+) <-> NADH(2-) + CO(2) + succinyl-CoA(5-)  (intracellular)
   Genes: SDY_0146 or SDY_0664 or SDY_0665

27. 2-oxoglutarate:[dihydrolipoyllysine-residue succinyltransferase]-lipoyllysine 2-oxidoreductase (decarboxylating, acceptor-succinylating), EC 1.2.4.2
   2 H(+) + 2-oxoglutarate + Enzyme N6-(lipoyl)lysine <-> CO(2) + [Dihydrolipoyllysine-residue succinyltransferase] S-succinyldihydrolipoyllysine  (intracellular)
   Genes: SDY_0146 or SDY_0664 or SDY_0665

28. R09094
   H(+) + formate <-> CO(2) + H2  (intracellular)
   Genes: SDY_1605 or SDY_1606 or SDY_3849 or SDY_3850 or SDY_3851 or MetaCyc_GJEW_2915_MONOMER

29. RXN-13158.c, EC 1.1.1.85
   NAD(+) + (2R,3S)-3-isopropylmalate(2-) <-> NADH(2-) + CO(2) + 4-methyl-2-oxopentanoate  (intracellular)
   Genes: SDY_0100 or MetaCyc_GJEW_100_MONOMER

30. MNXR22886_i, EC 4.1.1.72
   H(+) + 3-methyl-2-oxobutanoate <-> CO(2) + isobutyraldehyde  (intracellular)

31. MNXR22890_i, EC 1.1.1.1
   H(+) + NADH(2-) + isobutyraldehyde <-> isobutanol + NAD(+)  (intracellular)
   Genes: MetaCyc_GJEW_1291_MONOMER or MetaCyc_GJEW_1482_MONOMER or MetaCyc_GJEW_1604_MONOMER

32. MNXR62675_i, EC 1.2.1.-
   H(+) + NADH(2-) + propanoyl-CoA <-> CoA + NAD(+) + propanal  (intracellular)
   Genes: MetaCyc_GJEW_1291_MONOMER

33. MNXR61938_i, EC 6.5.1.2
   DNA + NAD(+) + (deoxynucleotides)(m) <-> AMP + beta-nicotinamide D-ribonucleotide + (deoxynucleotides)(m)  (intracellular)
   Genes: MetaCyc_GJEW_2604_MONOMER

34. hydrogen:NAD+, ferredoxin oxidoreductase, EC 1.12.1.4
   5 H(+) + NADH(2-) + 2 reduced ferredoxin <-> 2 oxidized ferredoxin + NAD(+) + 2 H2  (intracellular)
   Genes: MetaCyc_GJEW_945_MONOMER or MetaCyc_GJEW_2668_MONOMER or MetaCyc_GJEW_2670_MONOMER or MetaCyc_GJEW_3073_MONOMER or MetaCyc_GJEW_3074_MONOMER

35. hydrogen:ferredoxin oxidoreductase, EC 1.12.7.2, 1.12.99.-
   2 H(+) + reduced ferredoxin <-> oxidized ferredoxin + H2  (intracellular)
   Genes: MetaCyc_GJEW_945_MONOMER or MetaCyc_GJEW_2668_MONOMER or MetaCyc_GJEW_2670_MONOMER or MetaCyc_GJEW_3073_MONOMER or MetaCyc_GJEW_3074_MONOMER

36. MNXR61480_i, EC 1.2.7.3
   CO(2) + 2 reduced ferredoxin + succinyl-CoA <-> CoA + 2 oxidized ferredoxin + 2-oxoglutarate  (intracellular)

37. MNXR3068_i, EC 1.1.1.286, 1.1.1.41
   D-threo-isocitrate(3-) + NAD(+) <-> NADH(2-) + CO(2) + 2-oxoglutarate  (intracellular)
   Genes: MetaCyc_GJEW_2012_MONOMER

38. MNXR3069_i, EC 1.1.1.42
   D-threo-isocitrate(3-) + NADP(+) <-> CO(2) + 2-oxoglutarate + NADPH  (intracellular)
   Genes: MetaCyc_GJEW_2012_MONOMER

39. MNXR61606_i, EC 2.6.1.57
   2-oxoglutarate + aromatic amino acid <-> L-glutamate + an aromatic oxo-acid  (intracellular)
   Genes: MetaCyc_GJEW_2325_MONOMER or MetaCyc_GJEW_4516_MONOMER

40. MNXR63614_i, EC 6.3.5.11
   2 H2O + 2 ATP + 2 L-glutamine zwitterion + cobyrinate <-> 3 H(+) + 2 ADP + 2 L-glutamate + 2 phosphate + cob(II)yrinic acid a,c diamide(4-)  (intracellular)

41. MNXR62101_i, EC 1.16.8.1
   3 H(+) + flavin mononucleotide + 2 cob(I)yrinate a,c-diamide <-> FMNH2 + 2 cob(II)yrinic acid a,c diamide(4-)  (intracellular)
   Genes: MetaCyc_GJEW_620_MONOMER

42. MNXR23444_i, EC 1.14.99.40
   H(+) + NADH(2-) + FMNH2 + dioxygen <-> 5,6-dimethylbenzimidazole + D-erythrose 4-phosphate(2-) + unknown + NAD(+)  (intracellular)

43. MNXR24134_i
   selenophosphate + tRNA containing 5-methylaminomethyl-2-thiouridylate <-> tRNA containing 5-methylaminomethyl-2-selenouridine + unknown  (intracellular)
   Genes: MetaCyc_GJEW_398_MONOMER

44. Hydrogen:NAD+ oxidoreductase, EC 1.12.1.2, 1.8.1.15
   H(+) + NADH(2-) <-> NAD(+) + H2  (intracellular)
   Genes: MetaCyc_GJEW_945_MONOMER or MetaCyc_GJEW_2668_MONOMER or MetaCyc_GJEW_2670_MONOMER or MetaCyc_GJEW_3073_MONOMER or MetaCyc_GJEW_3074_MONOMER

45. hydrogen:NADP+ oxidoreductase, EC 1.12.1.2, 1.12.1.3
   H(+) + NADPH <-> NADP(+) + H2  (intracellular)
   Genes: MetaCyc_GJEW_945_MONOMER or MetaCyc_GJEW_2668_MONOMER or MetaCyc_GJEW_2670_MONOMER or MetaCyc_GJEW_3073_MONOMER or MetaCyc_GJEW_3074_MONOMER

46. MNXR62576_i
   2 H(+) + a reduced hydrogenase 3 <-> an oxidized hydrogenase 3 + H2  (intracellular)
   Genes: MetaCyc_GJEW_945_MONOMER or MetaCyc_GJEW_2668_MONOMER or MetaCyc_GJEW_2670_MONOMER or MetaCyc_GJEW_2914_MONOMER or MetaCyc_GJEW_3073_MONOMER or MetaCyc_GJEW_3074_MONOMER

47. MNXR22038_i
   H(+) + a reduced hydrogenase 3 + CO(2) <-> an oxidized hydrogenase 3 + formate  (intracellular)

48. MNXR63855_i, EC 2.8.3.16
   formate + oxalyl-CoA(5-) <-> oxalate(2-) + formyl-CoA  (intracellular)
   Genes: MetaCyc_GJEW_2568_MONOMER

49. MNXR62057_i, EC 4.1.1.8
   H(+) + oxalyl-CoA(5-) <-> CO(2) + formyl-CoA  (intracellular)
   Genes: MetaCyc_GJEW_2567_MONOMER

50. MNXR61948_i, EC 3.1.2.10
   H2O + formyl-CoA <-> H(+) + CoA + formate  (intracellular)

51. MNXR57577_i, EC 4.1.99.17
   3 H(+) + 5'-deoxyadenosine + formate + L-methionine zwitterion + 4-amino-2-methyl-5-phosphonatomethylpyrimidine(2-) + carbon monoxide <-> S-adenosyl-L-methionine + 5-amino-1-(5-phosphonato-D-ribosyl)imidazol-3-ium  (intracellular)
   Genes: MetaCyc_GJEW_3728_MONOMER

52. MNXR4115_i, EC 2.1.1.130
   H(+) + precorrin-3A(7-) + S-adenosyl-L-homocysteine <-> S-adenosyl-L-methionine + precorrin-2(7-)  (intracellular)

53. MNXR63613_i, EC 4.99.1.3
   4 H(+) + cobalt-precorrin-2 <-> precorrin-2(7-) + Co(2+)  (intracellular)

54. MNXR6043_i, EC 2.1.1.107
   S-adenosyl-L-homocysteine + precorrin-2(7-) <-> S-adenosyl-L-methionine + precorrin-1(8-)  (intracellular)
   Genes: MetaCyc_GJEW_3939_MONOMER

55. S-adenosyl-L-methionine:uroporphyrinogen-III C-methyltransferase, EC 2.1.1.107
   H(+) + S-adenosyl-L-homocysteine + precorrin-1(8-) <-> S-adenosyl-L-methionine + uroporphyrinogen III(8-)  (intracellular)
   Genes: MetaCyc_GJEW_3939_MONOMER

56. MNXR9219_i, EC 2.1.1.196
   2 H(+) + S-adenosyl-L-methionine + cobalt-precorrin-7 <-> CO(2) + S-adenosyl-L-homocysteine + cobalt-precorrin-8x  (intracellular)

57. MNXR37818_i
   cobalt-precorrin-8x <-> cobyrinate  (intracellular)

58. MNXR17541_i, EC 2.1.1.-
   H(+) + S-adenosyl-L-homocysteine + cobalt-precorrin-7 <-> S-adenosyl-L-methionine + cobalt-precorrin-6B  (intracellular)

59. MNXR1262_i
   H(+) + cobalt-precorrin-6A + NADPH <-> cobalt-precorrin-6B + NADP(+)  (intracellular)

60. N,N-dimethyl-1,4-phenylenediamine, aniline:NADP+ oxidoreductase, EC 1.7.1.6
   2 H(+) + 4-(dimethylamino)azobenzene + 2 NADPH <-> N,N-dimethyl-1,4-phenylenediamine + 2 NADP(+) + aniline  (intracellular)
   Genes: MetaCyc_GJEW_1771_MONOMER

61. MNXR61944_i, EC 2.3.1.86
   H(+) + NADH(2-) + acetyl-CoA(4-) + NADPH + malonyl-CoA <-> CoA + CO(2) + acyl-CoA + NADP(+) + NAD(+)  (intracellular)
   Genes: MetaCyc_GJEW_3086_MONOMER

62. Acyl-CoA hydrolase, EC 3.1.2.18, 3.1.2.19, 3.1.2.20
   H2O + acyl-CoA <-> H(+) + CoA + fatty acid anion  (intracellular)
   Genes: MetaCyc_GJEW_388_MONOMER

63. Monocarboxylic acid amide amidohydrolase, EC 3.5.1.4
   H2O + monocarboxylic acid amide <-> H(+) + NH4(+) + fatty acid anion  (intracellular)
   Genes: MetaCyc_GJEW_547_MONOMER or MetaCyc_GJEW_3030_MONOMER or MetaCyc_GJEW_3198_MONOMER or MetaCyc_GJEW_4399_MONOMER

64. MNXR63930_i, EC 6.2.1.20
   ATP + fatty acid anion + holo-[acyl-carrier protein] <-> diphosphate(3-) + AMP + a 2,3,4-saturated fatty acyl-[acp]  (intracellular)
   Genes: MetaCyc_GJEW_3049_MONOMER

65. MNXR20331_i, EC 1.3.1.10
   H(+) + a trans-2-enoyl-[acyl-carrier protein] + NADPH <-> NADP(+) + a 2,3,4-saturated fatty acyl-[acp]  (intracellular)
   Genes: MetaCyc_GJEW_1364_MONOMER or MetaCyc_GJEW_3086_MONOMER

66. MNXR36837_i, EC 2.3.1.41
   CO(2) + a 3-oxoacyl-[acp] + holo-[acyl-carrier protein] <-> a 2,3,4-saturated fatty acyl-[acp] + a malonyl-[acp]  (intracellular)
   Genes: MetaCyc_GJEW_2051_MONOMER or MetaCyc_GJEW_2055_MONOMER or MetaCyc_GJEW_2518_MONOMER or MetaCyc_GJEW_3086_MONOMER or MetaCyc_GJEW_3625_MONOMER

67. MNXR20330_i, EC 1.3.1.9
   H(+) + NADH(2-) + a trans-2-enoyl-[acyl-carrier protein] <-> a 2,3,4-saturated fatty acyl-[acp] + NAD(+)  (intracellular)

68. MNXR63931_i, EC 2.3.1.51
   a 1,2-diacylglycerol-3-phosphate + holo-[acyl-carrier protein] <-> 1-acyl-sn-glycerol 3-phosphate + a 2,3,4-saturated fatty acyl-[acp]  (intracellular)

69. acyl-ACP:sn-glycerol-3-phosphate 1-O-acyltransferase, EC 2.3.1.15
   sn-glycerol 3-phosphate(2-) + acyl-[acyl-carrier protein] <-> 1-acyl-sn-glycerol 3-phosphate + holo-[acyl-carrier protein]  (intracellular)
   Genes: MetaCyc_GJEW_2056_MONOMER or MetaCyc_GJEW_3238_MONOMER or MetaCyc_GJEW_4529_MONOMER

70. acyl-ACP:1-acyl-sn-glycerol-3-phosphate 2-O-acyltransferase, EC 2.3.1.51
   a 1,2-diacylglycerol-3-phosphate + holo-[acyl-carrier protein] <-> 1-acyl-sn-glycerol 3-phosphate + acyl-[acyl-carrier protein]  (intracellular)
   Genes: MetaCyc_GJEW_3215_MONOMER

71. Acyl-[acyl-carrier protein]:NADP+ oxidoreductase, EC 1.3.1.10, 1.3.1.39
   H(+) + a trans-2-enoyl-[acyl-carrier protein] + NADPH <-> NADP(+) + acyl-[acyl-carrier protein]  (intracellular)
   Genes: MetaCyc_GJEW_1364_MONOMER

72. MNXR61508_i, EC 2.3.1.41
   CO(2) + a 3-oxoacyl-[acp] + holo-[acyl-carrier protein] <-> a malonyl-[acp] + acyl-[acyl-carrier protein]  (intracellular)
   Genes: MetaCyc_GJEW_2051_MONOMER or MetaCyc_GJEW_2055_MONOMER or MetaCyc_GJEW_2518_MONOMER or MetaCyc_GJEW_3625_MONOMER

73. MNXR62017_i, EC 2.3.1.39
   H(+) + holo-[acyl-carrier protein] + malonyl-CoA <-> CoA + a malonyl-[acp]  (intracellular)
   Genes: MetaCyc_GJEW_2054_MONOMER or MetaCyc_GJEW_3086_MONOMER

74. MNXR37931_i
   a cis-Δ3-decenoyl-[acp] + a malonyl-[acp] <-> a 3-oxo-cis-Δ5-dodecenoyl-[acp] + CO(2) + holo-[acyl-carrier protein]  (intracellular)

75. MNXR24130_i, EC 1.1.1.100
   H(+) + a 3-oxo-cis-Δ5-dodecenoyl-[acp] + NADPH <-> a 3R-hydroxy cis Δ5-dodecenoyl-[acp] + NADP(+)  (intracellular)
   Genes: MetaCyc_GJEW_2053_MONOMER

76. MNXR24131_i, EC 4.2.1.59
   a trans-Δ3-cis-Δ5-dodecenoyl-[acp] + H2O <-> a 3R-hydroxy cis Δ5-dodecenoyl-[acp]  (intracellular)

77. MNXR32099_i, EC 1.3.1.54
   H(+) + NADPH + precorrin-6A <-> NADP(+) + precorrin-6B  (intracellular)

78. MNXR23861_i, EC 1.1.1.100
   H(+) + NADPH + an acetoacetyl-[acp] <-> NADP(+) + a (R)-3-hydroxybutanoyl-[acp]  (intracellular)
   Genes: MetaCyc_GJEW_2053_MONOMER or MetaCyc_GJEW_3086_MONOMER

79. MNXR20006_i, EC 4.2.1.59
   H2O + a crotonyl-[acp] <-> a (R)-3-hydroxybutanoyl-[acp]  (intracellular)
   Genes: MetaCyc_GJEW_3086_MONOMER

80. RXN3O-5293
   a stearoyl-[acp] + NADP(+) <-> a trans-octadec-2-enoyl-[acp] + NADPH + H(+)  (intracellular)
   Genes: MetaCyc_GJEW_1364_MONOMER or MetaCyc_GJEW_3086_MONOMER

81. MNXR23933_i, EC 4.2.1.59
   a trans-octadec-2-enoyl-[acp] + H2O <-> a (R)-3-hydroxystearoyl-[acp]  (intracellular)

82. MNXR23932_i, EC 1.1.1.100
   H(+) + a 3-oxo-stearoyl-[acp] + NADPH <-> a (R)-3-hydroxystearoyl-[acp] + NADP(+)  (intracellular)
   Genes: MetaCyc_GJEW_2053_MONOMER or MetaCyc_GJEW_3086_MONOMER

83. MNXR23864_i, EC 1.1.1.100
   H(+) + NADPH + a 3-oxo-hexanoyl-[acp] <-> an (R)-3-hydroxyhexanoyl-[acp] + NADP(+)  (intracellular)
   Genes: MetaCyc_GJEW_2053_MONOMER or MetaCyc_GJEW_3086_MONOMER

84. MNXR23865_i, EC 4.2.1.59
   H2O + a trans hex-2-enoyl-[acp] <-> an (R)-3-hydroxyhexanoyl-[acp]  (intracellular)

85. MNXR23880_i, EC 1.3.1.39
   H(+) + NADPH + a trans tetradec-2-enoyl-[acp] <-> NADP(+) + a myristoyl-[acp]  (intracellular)
   Genes: MetaCyc_GJEW_3086_MONOMER

86. MNXR62884_i, EC 6.2.1.20
   ATP + myristate + holo-[acyl-carrier protein] <-> diphosphate(3-) + AMP + a myristoyl-[acp]  (intracellular)
   Genes: MetaCyc_GJEW_3049_MONOMER

87. MNXR63797_i, EC 2.3.1.41
   H(+) + a myristoyl-[acp] + malonyl-CoA <-> CoA + CO(2) + a 3-oxo-palmitoyl-[acp]  (intracellular)
   Genes: MetaCyc_GJEW_2051_MONOMER or MetaCyc_GJEW_2055_MONOMER or MetaCyc_GJEW_2518_MONOMER or MetaCyc_GJEW_3086_MONOMER or MetaCyc_GJEW_3625_MONOMER

88. MNXR23882_i, EC 1.1.1.100
   H(+) + NADPH + a 3-oxo-palmitoyl-[acp] <-> an (R)-3-hydroxypalmitoyl-[acp] + NADP(+)  (intracellular)

89. MNXR20008_i, EC 4.2.1.59
   H2O + a trans hexadecenoyl-[acp] <-> an (R)-3-hydroxypalmitoyl-[acp]  (intracellular)

90. MNXR23883_i, EC 1.3.1.39
   H(+) + NADPH + a trans hexadecenoyl-[acp] <-> a palmitoyl-[acp] + NADP(+)  (intracellular)
   Genes: MetaCyc_GJEW_3086_MONOMER

91. MNXR62885_i, EC 6.2.1.20
   diphosphate(3-) + AMP + a palmitoyl-[acp] <-> palmitate + ATP + holo-[acyl-carrier protein]  (intracellular)
   Genes: MetaCyc_GJEW_3049_MONOMER

92. MNXR62886_i, EC 6.2.1.20
   stearate + ATP + holo-[acyl-carrier protein] <-> diphosphate(3-) + AMP + a stearoyl-[acp]  (intracellular)
   Genes: MetaCyc_GJEW_3049_MONOMER

93. RXN3O-5304
   a stearoyl-[acp] + CoA <-> stearoyl-CoA(4-) + holo-[acyl-carrier protein]  (intracellular)
   Genes: MetaCyc_GJEW_3086_MONOMER

94. MNXR37668_i, EC 6.2.1.20
   ATP + octanoate + holo-[acyl-carrier protein] <-> diphosphate(3-) + AMP + an octanoyl-[acp]  (intracellular)
   Genes: MetaCyc_GJEW_3049_MONOMER

95. MNXR23869_i, EC 1.3.1.39
   H(+) + NADPH + a trans oct-2-enoyl-[acp] <-> NADP(+) + an octanoyl-[acp]  (intracellular)

96. MNXR37882_i, EC 2.3.1.41
   CO(2) + a 3-oxo-decanoyl-[acp] + holo-[acyl-carrier protein] <-> an octanoyl-[acp] + a malonyl-[acp]  (intracellular)
   Genes: MetaCyc_GJEW_2051_MONOMER or MetaCyc_GJEW_2055_MONOMER or MetaCyc_GJEW_2518_MONOMER or MetaCyc_GJEW_3625_MONOMER

97. MNXR63794_i, EC 2.3.1.41
   H(+) + an octanoyl-[acp] + malonyl-CoA <-> CoA + CO(2) + a 3-oxo-decanoyl-[acp]  (intracellular)
   Genes: MetaCyc_GJEW_2051_MONOMER or MetaCyc_GJEW_2055_MONOMER or MetaCyc_GJEW_2518_MONOMER or MetaCyc_GJEW_3086_MONOMER or MetaCyc_GJEW_3625_MONOMER

98. MNXR23871_i, EC 1.1.1.100
   H(+) + NADPH + a 3-oxo-decanoyl-[acp] <-> NADP(+) + an (R)-3-hydroxydecanoyl-[acp]  (intracellular)

99. MNXR20342_i, EC 4.2.1.59
   H2O + a trans-Δ2-decenoyl-[acp] <-> an (R)-3-hydroxydecanoyl-[acp]  (intracellular)
   Genes: MetaCyc_GJEW_3086_MONOMER

100. MNXR32674_i, EC 1.1.1.-, 1.1.1.21, 1.1.1.307
   H(+) + NADPH + aldehydo-D-xylose <-> NADP(+) + xylitol  (intracellular)
   Genes: MetaCyc_GJEW_310_MONOMER

101. MNXR62742_i, EC 1.1.1.100
   H(+) + NADPH + a 3-oxo-docosapentaenoyl [acp] <-> NADP(+) + 3R-hydroxy-docosapentaenoyl [acp]  (intracellular)
   Genes: MetaCyc_GJEW_2053_MONOMER or MetaCyc_GJEW_3086_MONOMER

102. MNXR63636_i, EC 1.2.1.76
   H(+) + NADPH + succinyl-CoA <-> CoA + 4-oxobutanoate + NADP(+)  (intracellular)
   Genes: MetaCyc_GJEW_1628_MONOMER

103. MNXR19616_i, EC 1.1.1.100
   H(+) + NADPH + a 3-oxoacyl-[acp] <-> NADP(+) + a (3R)-3-hydroxyacyl-[acyl-carrier protein]  (intracellular)
   Genes: MetaCyc_GJEW_2053_MONOMER or MetaCyc_GJEW_3086_MONOMER

104. MNXR19611_i, EC 4.2.1.59
   H2O + a trans-2-enoyl-[acyl-carrier protein] <-> a (3R)-3-hydroxyacyl-[acyl-carrier protein]  (intracellular)
   Genes: MetaCyc_GJEW_3086_MONOMER

105. MNXR23876_i, EC 1.3.1.39
   H(+) + NADPH + a trans dodec-2-enoyl-[acp] <-> NADP(+) + a dodecanoyl-[acp]  (intracellular)

106. MNXR54932_i, EC 6.2.1.20
   ATP + laurate + holo-[acyl-carrier protein] <-> diphosphate(3-) + AMP + a dodecanoyl-[acp]  (intracellular)
   Genes: MetaCyc_GJEW_3049_MONOMER

107. MNXR37884_i, EC 2.3.1.41
   CO(2) + a 3-oxo-myristoyl-[acp] + holo-[acyl-carrier protein] <-> a dodecanoyl-[acp] + a malonyl-[acp]  (intracellular)
   Genes: MetaCyc_GJEW_2051_MONOMER or MetaCyc_GJEW_2055_MONOMER or MetaCyc_GJEW_2518_MONOMER or MetaCyc_GJEW_3086_MONOMER or MetaCyc_GJEW_3625_MONOMER

108. MNXR37881_i, EC 2.3.1.41
   CO(2) + a 3-oxo-octanoyl-[acp] + holo-[acyl-carrier protein] <-> a malonyl-[acp] + a hexanoyl-[acp]  (intracellular)
   Genes: MetaCyc_GJEW_2051_MONOMER or MetaCyc_GJEW_2055_MONOMER or MetaCyc_GJEW_2518_MONOMER or MetaCyc_GJEW_3625_MONOMER

109. MNXR24531_i, EC 2.3.1.41
   CoA + CO(2) + a 3-oxo-behenoyl-[acp] <-> icosanoyl-CoA(4-) + a malonyl-[acp]  (intracellular)
   Genes: MetaCyc_GJEW_2051_MONOMER or MetaCyc_GJEW_2055_MONOMER or MetaCyc_GJEW_2518_MONOMER or MetaCyc_GJEW_3625_MONOMER

110. MNXR37883_i, EC 2.3.1.41
   CO(2) + a 3-oxo-dodecanoyl-[acp] + holo-[acyl-carrier protein] <-> a decanoyl-[acp] + a malonyl-[acp]  (intracellular)
   Genes: MetaCyc_GJEW_2051_MONOMER or MetaCyc_GJEW_2055_MONOMER or MetaCyc_GJEW_2518_MONOMER or MetaCyc_GJEW_3625_MONOMER

111. MNXR23872_i, EC 1.3.1.39
   H(+) + NADPH + a trans-Δ2-decenoyl-[acp] <-> NADP(+) + a decanoyl-[acp]  (intracellular)

112. MNXR63795_i, EC 2.3.1.41
   H(+) + a decanoyl-[acp] + malonyl-CoA <-> CoA + CO(2) + a 3-oxo-dodecanoyl-[acp]  (intracellular)
   Genes: MetaCyc_GJEW_2051_MONOMER or MetaCyc_GJEW_2055_MONOMER or MetaCyc_GJEW_2518_MONOMER or MetaCyc_GJEW_3086_MONOMER or MetaCyc_GJEW_3625_MONOMER

113. MNXR23874_i, EC 1.1.1.100
   H(+) + NADPH + a 3-oxo-dodecanoyl-[acp] <-> a (R)-3-hydroxydodecanoyl-[acp] + NADP(+)  (intracellular)

114. MNXR23875_i, EC 4.2.1.59
   H2O + a trans dodec-2-enoyl-[acp] <-> a (R)-3-hydroxydodecanoyl-[acp]  (intracellular)

115. MNXR23866_i, EC 1.3.1.39
   H(+) + NADPH + a trans hex-2-enoyl-[acp] <-> NADP(+) + a hexanoyl-[acp]  (intracellular)

116. MNXR63793_i, EC 2.3.1.41
   H(+) + a hexanoyl-[acp] + malonyl-CoA <-> CoA + CO(2) + a 3-oxo-octanoyl-[acp]  (intracellular)
   Genes: MetaCyc_GJEW_2051_MONOMER or MetaCyc_GJEW_2055_MONOMER or MetaCyc_GJEW_2518_MONOMER or MetaCyc_GJEW_3086_MONOMER or MetaCyc_GJEW_3625_MONOMER

117. MNXR23868_i, EC 1.1.1.100
   H(+) + NADPH + a 3-oxo-octanoyl-[acp] <-> a (R)-3-hydroxyoctanoyl-[acp] + NADP(+)  (intracellular)

118. MNXR20007_i, EC 4.2.1.59
   H2O + a trans oct-2-enoyl-[acp] <-> a (R)-3-hydroxyoctanoyl-[acp]  (intracellular)

119. MNXR5632_i, EC 1.1.1.-, 1.1.1.42
   H(+) + oxalatosuccinate(3-) + NADPH <-> D-threo-isocitrate(3-) + NADP(+)  (intracellular)

120. MNXR444_i, EC 4.2.1.3
   H2O + cis-aconitate(3-) <-> D-threo-isocitrate(3-)  (intracellular)
   Genes: MetaCyc_GJEW_25_MONOMER

121. RXN-14047
   citrate <-> D-threo-isocitrate(3-)  (intracellular)
   Genes: MetaCyc_GJEW_25_MONOMER

122. MNXR3074_i, EC 4.1.3.1
   D-threo-isocitrate(3-) <-> succinate(2-) + glyoxylate  (intracellular)
   Genes: MetaCyc_GJEW_4324_MONOMER

123. MNXR62931_i, EC 1.4.3.19
   H(+) + 2-iminoacetate + H2O <-> NH4(+) + glyoxylate  (intracellular)

124. MNXR22522_i
   2 H2O + acetyl-CoA(4-) <-> 5 H(+) + CoA + glyoxylate  (intracellular)

125. Cystathionine L-homocysteine-lyase (deaminating), EC 4.4.1.8
   H2O + cystathionine <-> homocysteine zwitterion + NH4(+) + pyruvate  (intracellular)
   Genes: SDY_1845 or SDY_3065

126. R07641, EC 6.3.4.16, 6.3.5.5
   2 H(+) + carbamoyl phosphate(2-) + 2 ADP + phosphate <-> NH4(+) + 2 ATP + bicarbonate  (intracellular)
   Genes: MetaCyc_GJEW_54_MONOMER or MetaCyc_GJEW_55_MONOMER

127. MNXR6776_i, EC 4.1.1.31
   oxaloacetate + phosphate <-> bicarbonate + phosphoenolpyruvate  (intracellular)
   Genes: MetaCyc_GJEW_3787_MONOMER

128. MNXR20175_i, EC 6.3.4.14
   H(+) + a carboxylated-biotinylated [BCCP dimer] + ADP + phosphate <-> ATP + bicarbonate + a biotinylated [BCCP dimer]  (intracellular)

129. MNXR61852_i, EC 6.4.1.2
   H(+) + ADP + phosphate + malonyl-CoA <-> acetyl-CoA(4-) + ATP + bicarbonate  (intracellular)
   Genes: MetaCyc_GJEW_200_MONOMER or MetaCyc_GJEW_2511_MONOMER or MetaCyc_GJEW_3428_MONOMER or MetaCyc_GJEW_3429_MONOMER

130. MNXR37180_i, EC 2.3.1.79
   CoA + 1-O-acetylmaltose <-> acetyl-CoA(4-) + beta-maltose  (intracellular)
   Genes: MetaCyc_GJEW_459_MONOMER

131. MNXR39730_i, EC 2.4.1.25
   beta-D-glucose + alpha-maltotetraose <-> alpha-maltotriose + beta-maltose  (intracellular)
   Genes: MetaCyc_GJEW_3656_MONOMER

132. MNXR62566_i, EC 2.4.1.25
   linear maltodextrin + alpha-D-glucose <-> linear maltodextrin + beta-maltose  (intracellular)
   Genes: MetaCyc_GJEW_3656_MONOMER

133. 1,4-alpha-D-Glucan:orthophosphate alpha-D-glucosyltransferase, EC 2.4.1.1
   linear maltodextrin + phosphate <-> linear maltodextrin + alpha-D-glucose 1-phosphate(2-)  (intracellular)
   Genes: MetaCyc_GJEW_3570_MONOMER or MetaCyc_GJEW_3655_MONOMER

134. MNXR37313_i
   beta-D-glucose 1-phosphate(2-) <-> alpha-D-glucose 1-phosphate(2-)  (intracellular)

135. MNXR37145_i, EC 2.4.1.1
   alpha-maltotetraose + alpha-D-glucose 1-phosphate(2-) <-> glycogen + phosphate  (intracellular)
   Genes: MetaCyc_GJEW_3570_MONOMER or MetaCyc_GJEW_3655_MONOMER

136. MNXR61970_i, EC 2.4.1.18
   alpha-D-glucose <-> glycogen  (intracellular)
   Genes: MetaCyc_GJEW_3574_MONOMER

137. MNXR22897_i, EC 2.4.1.18
   glycogen <-> a glucosylated glycogenin  (intracellular)

138. MNXR61973_i, EC 2.4.1.1
   limit dextrin + alpha-D-glucose 1-phosphate(2-) <-> glycogen + phosphate  (intracellular)
   Genes: MetaCyc_GJEW_3570_MONOMER or MetaCyc_GJEW_3655_MONOMER

139. MNXR37839_i, EC 2.4.1.1
   alpha-D-glucose 1-phosphate(2-) <-> a debranched limit dextrin + phosphate  (intracellular)
   Genes: MetaCyc_GJEW_3570_MONOMER or MetaCyc_GJEW_3655_MONOMER

140. MNXR63884_i, EC 3.2.1.33
   H2O + limit dextrin <-> alpha-maltotetraose + a debranched limit dextrin  (intracellular)
   Genes: MetaCyc_GJEW_3573_MONOMER

141. MNXR19762_i, EC 3.2.1.33
   beta-D-glucose + a debranched limit dextrin <-> a limit dextrin with short branches + H2O  (intracellular)

142. MNXR63669_i, EC 2.4.1.25
   limit dextrin <-> a limit dextrin with short branches  (intracellular)
   Genes: MetaCyc_GJEW_3656_MONOMER

143. MNXR39737_i, EC 2.4.1.1
   alpha-maltotriose + alpha-D-glucose 1-phosphate(2-) <-> alpha-maltotetraose + phosphate  (intracellular)
   Genes: MetaCyc_GJEW_3570_MONOMER or MetaCyc_GJEW_3655_MONOMER

144. MNXR37560_i, EC 2.4.1.1
   a linear malto-oligosaccharide + phosphate <-> a linear malto-oligosaccharide + alpha-D-glucose 1-phosphate(2-)  (intracellular)
   Genes: MetaCyc_GJEW_3570_MONOMER or MetaCyc_GJEW_3655_MONOMER

145. MNXR37629_i, EC 2.4.1.1
   a long-linear glucan + phosphate <-> a long-linear glucan + alpha-D-glucose 1-phosphate(2-)  (intracellular)
   Genes: MetaCyc_GJEW_3570_MONOMER or MetaCyc_GJEW_3655_MONOMER

146. MNXR22483_i, EC 2.4.1.25
   a long-linear glucan + alpha-D-glucose <-> a short glucan  (intracellular)
   Genes: MetaCyc_GJEW_3656_MONOMER

147. MNXR22480_i, EC 3.2.1.1
   H2O + a long-linear glucan <-> a short glucan  (intracellular)
   Genes: MetaCyc_GJEW_1084_MONOMER

148. MNXR63885_i, EC 2.4.1.1
   phosphate + alpha-D-glucose <-> alpha-D-glucose 1-phosphate(2-) + alpha-D-glucose  (intracellular)
   Genes: MetaCyc_GJEW_3570_MONOMER or MetaCyc_GJEW_3655_MONOMER